Heme synthesis in Streptococcus pneumoniae GA58771
Subsystem of AGORA2 Streptococcus pneumoniae GA58771, a genome-scale metabolic model of Streptococcus pneumoniae GA58771, version 2.01. It holds 7 reactions and 2 genes.

1. Ferrochelatase, Cytosol
   Fe2+ + Protoporphyrin => 2 H+ + Protoheme  (cytosol)
   Genes: CN44_RS11425

2. glutamate-1-semialdehyde aminotransferase, EC 5.4.3.8
   L-Glutamate 1-semialdehyde <=> 5-Amino-4-oxopentanoate  (cytosol)

3. Porphobilinogen Synthase, EC 4.2.1.24
   2 5-Amino-4-oxopentanoate => 2 H2O + H+ + Porphobilinogen  (cytosol)

4. Hydroxymethylbilane Synthase, EC 2.5.1.61, 4.3.1.8
   H2O + 4 Porphobilinogen => Hydroxymethylbilane + 4 Ammonium  (cytosol)

5. Uroporphyrinogen-Iii Synthase, EC 4.2.1.75
   Hydroxymethylbilane => H2O + Uroporphyrinogen III  (cytosol)

6. Uroporphyrinogen Decarboxylase (Uroporphyrinogen Iii), EC 4.1.1.37
   4 H+ + Uroporphyrinogen III => 4 CO2 + Coproporphyrinogen III  (cytosol)

7. Coproporphyrinogen Oxidase (O2 Required), EC 1.3.3.3
   Coproporphyrinogen III + 2 H+ + O2 => 2 CO2 + 2 H2O + Protoporphyrinogen IX  (cytosol)
   Genes: CN44_RS07060

Genes: CN44_RS07060, CN44_RS11425